A KEGG organism pathway
Organism: Streptomyces sp. TN58 (Prokaryotes > Bacteria > Actinomycetota > Streptomyces)
The steps and any description are KEGG's general ones. This genome's genes are matched to them by orthology.

Reaction sequence 1:
Step 1: Nitrate => Nitrite. Nitrite + Acceptor + H2O <=> Nitrate + Reduced acceptor (R00798, EC 1.7.99.-). Catalysed by assimilatory nitrate reductase electron transfer subunit: BSL84_10930; assimilatory nitrate reductase catalytic subunit: BSL84_10865.
Step 2: Nitrite => Ammonia. Ammonia + 3 NAD+ + 2 H2O <=> Nitrite + 3 NADH + 3 H+ (R00787, EC 1.7.1.15). Catalysed by nitrite reductase (NADH) large subunit: BSL84_10935; nitrite reductase (NADH) small subunit: BSL84_10940.

The pathway described above: Nitrogen cycle - Streptomyces sp. TN58
KEGG pathway sttn01310
Class: Pathway map
